Path2Models BMID000000141500: Pyrimidine metabolism
Organism: Enterobacter cloacae (strain SCF1)
89 reactions and 93 genes.
The model assigns no subsystems; reactions are grouped by the KEGG pathway of their KEGG reaction, so a group may be only a fragment of its pathway. Arrows are two-way because the pipeline did not curate directions.

reaction | equation | compartment | EC | gene rule | PMID
ATP:UMP phosphotransferase | UDP + ADP <-> ATP + UMP(2-) | intracellular | 2.7.4.14, 2.7.4.22, 2.7.4.25, 2.7.4.4 | Entcl_3566 or Entcl_2875 or MetaCyc_GH9V_3640_MONOMER or MetaCyc_GH9V_2927_MONOMER | -
UMP:diphosphate phospho-alpha-D-ribosyltransferase | uracil + 5-phosphoribosyl diphosphate <-> diphosphate(3-) + UMP(2-) | intracellular | 2.4.2.9 | Entcl_1275 or MetaCyc_GH9V_1303_MONOMER | -
Orotidine-5'-phosphate:diphosphate phospho-alpha-D-ribosyl-transferase | orotate + 5-phosphoribosyl diphosphate <-> diphosphate(3-) + orotidine 5'-phosphate(3-) | intracellular | 2.4.2.10 | Entcl_0106 or MetaCyc_GH9V_107_MONOMER | -
orotidine-5'-phosphate carboxy-lyase (UMP-forming) | H(+) + orotidine 5'-phosphate(3-) <-> CO(2) + UMP(2-) | intracellular | 4.1.1.23 | Entcl_2505 or MetaCyc_GH9V_159_MONOMER or MetaCyc_GH9V_4046_MONOMER or MetaCyc_GH9V_2554_MONOMER | -
N-Carbamoyl-beta-alanine amidohydrolase | 2 H(+) + H2O + N-carbamoyl-beta-alaninate <-> CO(2) + beta-alanine zwitterion + NH4(+) | intracellular | 3.5.1.6 | - | -
CTP aminohydrolase | H(+) + H2O + CTP(3-) <-> UTP (3-) + NH4(+) | intracellular | 3.5.4.13 | Entcl_1626 | -
UTP:ammonia ligase (ADP-forming) | 2 H(+) + CTP(3-) + ADP + phosphate <-> UTP (3-) + NH4(+) + ATP | intracellular | 6.3.4.2 | Entcl_0934 | -
Cytidine aminohydrolase | H(+) + H2O + cytidine <-> NH4(+) + uridine | intracellular | 3.5.4.5 | Entcl_1559 or MetaCyc_GH9V_1595_MONOMER | -
Cytosine aminohydrolase | H(+) + H2O + cytosine <-> NH4(+) + uracil | intracellular | 3.5.4.1 | Entcl_0362 or MetaCyc_GH9V_364_MONOMER | -
dCTP aminohydrolase | H(+) + H2O + dCTP(3-) <-> NH4(+) + dUTP(3-) | intracellular | 3.5.4.13, 3.5.4.14 | Entcl_1626 or MetaCyc_GH9V_1662_MONOMER | -
dUTP:uridine 5'-phosphotransferase | 2 H(+) + dUDP + UMP(2-) <-> uridine + dUTP(3-) | intracellular | 2.7.1.48 | Entcl_1625 | -
dUTP:cytidine 5'-phosphotransferase | 2 H(+) + CMP + dUDP <-> cytidine + dUTP(3-) | intracellular | 2.7.1.48 | Entcl_1625 | -
ATP:cytidine 5'-phosphotransferase | H(+) + CMP + ADP <-> ATP + cytidine | intracellular | 2.7.1.-, 2.7.1.48, 2.7.1.76 | Entcl_1625 | -
UTP:cytidine 5'-phosphotransferase | 2 H(+) + UDP + CMP <-> UTP (3-) + cytidine | intracellular | 2.7.1.48 | Entcl_1625 | -
GTP:cytidine 5'-phosphotransferase | H(+) + cytidine + GTP <-> H(+) + GDP(2-) + CMP | intracellular | 2.7.1.-, 2.7.1.48 | Entcl_1625 | -
GTP:uridine 5'-phosphotransferase | H(+) + uridine + GTP <-> H(+) + GDP(2-) + UMP(2-) | intracellular | 2.7.1.48 | Entcl_1625 or MetaCyc_GH9V_1661_MONOMER | -
ATP:uridine 5'-phosphotransferase | H(+) + ADP + UMP(2-) <-> uridine + ATP | intracellular | 2.7.1.48 | Entcl_1625 or MetaCyc_GH9V_1661_MONOMER | -
UTP:uridine 5'-phosphotransferase | 2 H(+) + UDP + UMP(2-) <-> UTP (3-) + uridine | intracellular | 2.7.1.48 | Entcl_1625 | -
ITP:uridine 5'-phosphotransferase | 2 H(+) + UMP(2-) + IDP <-> uridine + ITP(3-) | intracellular | 2.7.1.48 | Entcl_1625 | -
ITP:cytidine 5'-phosphotransferase | 2 H(+) + CMP + IDP <-> cytidine + ITP(3-) | intracellular | 2.7.1.48 | Entcl_1625 | -
dATP:cytidine 5'-phosphotransferase | H(+) + CMP + dADP <-> dATP + cytidine | intracellular | 2.7.1.48 | Entcl_1625 | -
dGTP:cytidine 5'-phosphotransferase | 2 H(+) + CMP + dGDP <-> cytidine + dGTP(3-) | intracellular | 2.7.1.48 | Entcl_1625 | -
dTTP:cytidine 5'-phosphotransferase | 2 H(+) + dTDP + CMP <-> cytidine + dTTP(3-) | intracellular | 2.7.1.48 | Entcl_1625 | -
dCTP:cytidine 5'-phosphotransferase | 2 H(+) + CMP + dCDP <-> cytidine + dCTP(3-) | intracellular | 2.7.1.48 | Entcl_1625 | -
Cytidine-5'-monophosphate phosphohydrolase | H2O + CMP <-> cytidine + phosphate | intracellular | 3.1.3.1, 3.1.3.2, 3.1.3.5 | Entcl_0956 or Entcl_1438 or Entcl_3311 or Entcl_3758 | -
dCTP:uridine 5'-phosphotransferase | 2 H(+) + dCDP + UMP(2-) <-> uridine + dCTP(3-) | intracellular | 2.7.1.48 | Entcl_1625 | -
2'-Deoxyuridine 5'-triphosphate:oxydized-thioredoxin 2'-oxidoreductase | thioredoxin + CTP(3-) <-> thioredoxin disulfide + H2O + dCTP(3-) | intracellular | 1.17.4.2 | Entcl_3917 | -
ATP:dCDP phosphotransferase | H(+) + ATP + dCDP <-> dCTP(3-) + ADP | intracellular | 2.7.4.6 | Entcl_1231 or MetaCyc_GH9V_1259_MONOMER | -
Deoxycytidine triphosphate:DNA deoxynucleotidyltransferase (DNA-directed) | diphosphate(3-) + DNA <-> dCTP(3-) + DNA | intracellular | 2.7.7.7 | Entcl_0002 or Entcl_1947 or Entcl_2694 or Entcl_3157 or Entcl_3320 or Entcl_3525 or Entcl_3553 or Entcl_3760 or Entcl_3891 or Entcl_4391 | -
deoxythymidine triphosphate:DNA deoxynucleotidyltransferase (DNA-directed) | diphosphate(3-) + DNA <-> dTTP(3-) + DNA | intracellular | 2.7.7.7 | Entcl_0002 or Entcl_1947 or Entcl_2694 or Entcl_3157 or Entcl_3320 or Entcl_3525 or Entcl_3553 or Entcl_3760 or Entcl_3891 or Entcl_4391 | -
dTTP:uridine 5'-phosphotransferase | 2 H(+) + dTDP + UMP(2-) <-> uridine + dTTP(3-) | intracellular | 2.7.1.48 | Entcl_1625 | -
ATP:dTDP phosphotransferase | H(+) + dTDP + ATP <-> dTTP(3-) + ADP | intracellular | 2.7.4.6 | Entcl_1231 or MetaCyc_GH9V_1259_MONOMER | -
dATP:uridine 5'-phosphotransferase | H(+) + dADP + UMP(2-) <-> dATP + uridine | intracellular | 2.7.1.48 | Entcl_1625 | -
dGTP:uridine 5'-phosphotransferase | 2 H(+) + dGDP + UMP(2-) <-> uridine + dGTP(3-) | intracellular | 2.7.1.48 | Entcl_1625 | -
Uridine 5'-monophosphate phosphohydrolase | H2O + UMP(2-) <-> uridine + phosphate | intracellular | 3.1.3.1, 3.1.3.2, 3.1.3.25, 3.1.3.31, 3.1.3.5, 3.1.4.16 | Entcl_0956 or Entcl_1438 or Entcl_3311 or Entcl_3758 | -
Uridine:phosphate alpha-D-ribosyltransferase | uridine + phosphate <-> uracil + alpha-D-ribose 1-phosphate(2-) | intracellular | 2.4.2.2, 2.4.2.3 | Entcl_4205 or Entcl_4252 or MetaCyc_GH9V_4299_MONOMER | -
deoxyuridine:orthophosphate 2-deoxy-D-ribosyltransferase | 2'-deoxyuridine + phosphate <-> uracil + 2-deoxy-alpha-D-ribose 1-phosphate(2-) | intracellular | 2.4.2.1, 2.4.2.2, 2.4.2.23, 2.4.2.4 | Entcl_3748 or Entcl_3750 or MetaCyc_GH9V_3824_MONOMER | -
thymidine:phosphate deoxy-alpha-D-ribosyltransferase | thymidine + phosphate <-> thymine + 2-deoxy-alpha-D-ribose 1-phosphate(2-) | intracellular | 2.4.2.2, 2.4.2.4 | Entcl_3750 or MetaCyc_GH9V_3824_MONOMER | -
5-Methylcytosine aminohydrolase | H(+) + H2O + 5-methylcytosine <-> NH4(+) + thymine | intracellular | 3.5.4.1 | Entcl_0362 | -
Deoxycytidine aminohydrolase | H(+) + H2O + 2'-deoxycytidine <-> NH4(+) + 2'-deoxyuridine | intracellular | 3.5.4.14, 3.5.4.5 | Entcl_1559 or MetaCyc_GH9V_1595_MONOMER | -
ATP:deoxyuridine 5'-phosphotransferase | H(+) + dUMP + ADP <-> ATP + 2'-deoxyuridine | intracellular | 2.7.1.21, 2.7.1.76 | Entcl_2071 or MetaCyc_GH9V_2117_MONOMER | -
R09983 | H(+) + H2O + (Z)-3-aminoacrylate <-> NH4(+) + 3-oxopropanoate | intracellular | 3.5.1.- | - | -
3-hydroxypropionate:NADP+ oxidoreductase | H(+) + 3-oxopropanoate + NADPH <-> NADP(+) + 3-hydroxypropanoate | intracellular | 1.1.1.-, 1.1.1.298 | Entcl_2309 or MetaCyc_GH9V_2358_MONOMER | -
NADPH:oxidized-thioredoxin oxidoreductase | H(+) + thioredoxin disulfide + NADPH <-> thioredoxin + NADP(+) | intracellular | 1.6.4.5, 1.8.1.9 | Entcl_2901 or MetaCyc_GH9V_2953_MONOMER | -
5,6-Dihydrothymine:NADP+ oxidoreductase | H(+) + thymine + NADPH <-> NADP(+) + 5,6-dihydrothymine | intracellular | 1.3.1.2 | MetaCyc_GH9V_1592_MONOMER | -
5,6-Dihydrothymine amidohydrolase | H2O + 5,6-dihydrothymine <-> H(+) + 3-ureido-isobutyrate | intracellular | 3.5.2.2 | Entcl_2787 or MetaCyc_GH9V_2838_MONOMER | -
5,6-Dihydrouracil:NADP+ oxidoreductase | H(+) + uracil + NADPH <-> NADP(+) + 5,6-dihydrouracil | intracellular | 1.3.1.1, 1.3.1.2 | MetaCyc_GH9V_1592_MONOMER | -
5,6-Dihydrouracil amidohydrolase | H2O + 5,6-dihydrouracil <-> H(+) + N-carbamoyl-beta-alaninate | intracellular | 3.5.2.2 | Entcl_2787 or MetaCyc_GH9V_2838_MONOMER | -
2'-Deoxyuridine 5'-diphosphate:oxidized-thioredoxin 2'-oxidoreductase | thioredoxin + UDP <-> thioredoxin disulfide + H2O + dUDP | intracellular | 1.17.4.1 | Entcl_1044 or Entcl_1045 or Entcl_1484 or Entcl_1485 or MetaCyc_GH9V_1068_MONOMER or MetaCyc_GH9V_1520_MONOMER or MetaCyc_GH9V_1067_MONOMER or MetaCyc_GH9V_1519_MONOMER | -
ATP:dUDP phosphotransferase | H(+) + ATP + dUDP <-> dUTP(3-) + ADP | intracellular | 2.7.4.6 | Entcl_1231 or MetaCyc_GH9V_1259_MONOMER | -
2'-Deoxyuridine 5'-triphosphate:oxydized-thioredoxin 2'-oxidoreductase | thioredoxin disulfide + H2O + dUTP(3-) <-> UTP (3-) + thioredoxin | intracellular | 1.17.4.2 | Entcl_3917 | -
2'-Deoxycytidine diphosphate:oxidized-thioredoxin 2'-oxidoreductase | thioredoxin + CDP <-> thioredoxin disulfide + H2O + dCDP | intracellular | 1.17.4.1 | Entcl_1044 or Entcl_1045 or Entcl_1484 or Entcl_1485 or MetaCyc_GH9V_1068_MONOMER or MetaCyc_GH9V_1520_MONOMER | -
ATP:dCMP phosphotransferase | dCDP + ADP <-> dCMP(2-) + ATP | intracellular | 2.7.4.14, 2.7.4.25, 2.7.4.- | Entcl_2875 or MetaCyc_GH9V_2927_MONOMER | -
2'-Deoxycytidine 5'-monophosphate phosphohydrolase | H2O + dCMP(2-) <-> 2'-deoxycytidine + phosphate | intracellular | 3.1.3.-, 3.1.3.5 | Entcl_0956 or Entcl_1438 or Entcl_3311 or Entcl_3758 | -
dCDP nucleotidohydrolase | H2O + dCDP <-> H(+) + dCMP(2-) + phosphate | intracellular | 3.6.1.12, 3.6.1.15, 3.6.1.19, 3.6.1.6, 3.6.1.9 | Entcl_2875 | -
UTP:RNA uridylyltransferase | diphosphate(3-) + A 3'-phosphopolynucleotide <-> UTP (3-) + A 3'-phosphopolynucleotide | intracellular | 2.7.7.48, 2.7.7.52, 2.7.7.6 | Entcl_0100 or Entcl_0419 or Entcl_4176 or Entcl_4177 | -
polyribonucleotide:phosphate uridylyltransferase | UDP + A 3'-phosphopolynucleotide <-> A 3'-phosphopolynucleotide + phosphate | intracellular | 2.7.7.8 | Entcl_0533 | -
CTP:RNA cytidylyltransferase (DNA-directed) | A 3'-phosphopolynucleotide + CTP(3-) <-> diphosphate(3-) + A 3'-phosphopolynucleotide | intracellular | 2.7.7.48, 2.7.7.6 | Entcl_0100 or Entcl_0419 or Entcl_4176 or Entcl_4177 | -
polyribonucleotide:phosphate cytidylyltransferase | CDP + A 3'-phosphopolynucleotide <-> A 3'-phosphopolynucleotide + phosphate | intracellular | 2.7.7.8 | Entcl_0533 | -
dUTP nucleotidohydrolase | H2O + dUTP(3-) <-> H(+) + diphosphate(3-) + dUMP | intracellular | 3.6.1.19, 3.6.1.23 | Entcl_0108 or Entcl_0801 or MetaCyc_GH9V_109_MONOMER | -
ATP:dUMP phosphotransferase | dUDP + ADP <-> dUMP + ATP | intracellular | 2.7.4.14, 2.7.4.22, 2.7.4.25, 2.7.4.4, 2.7.4.9, 2.7.4.- | Entcl_2695 | -
5,10-Methylenetetrahydrofolate:dUMP C-methyltransferase | (6R)-5,10-methylenetetrahydrofolate + dUMP <-> dTMP + dihydrofolate(2-) | intracellular | 2.1.1.45 | Entcl_0903 or MetaCyc_GH9V_1099_MONOMER or MetaCyc_GH9V_919_MONOMER | -
ATP:dTMP phosphotransferase | dTDP + ADP <-> dTMP + ATP | intracellular | 2.7.4.12, 2.7.4.9 | Entcl_2695 or MetaCyc_GH9V_2744_MONOMER | -
Thymidylate 5'-phosphohydrolase | H2O + dTMP <-> thymidine + phosphate | intracellular | 3.1.3.35, 3.1.3.5 | Entcl_0956 or Entcl_1438 or Entcl_3311 or Entcl_3758 | -
ATP:thymidine 5'-phosphotransferase | H(+) + dTMP + ADP <-> ATP + thymidine | intracellular | 2.7.1.21 | Entcl_2071 or MetaCyc_GH9V_2117_MONOMER | -
Uridine triphosphate pyrophosphohydrolase | H(+) + diphosphate(3-) + UMP(2-) <-> UTP (3-) + H2O | intracellular | 3.1.3.31, 3.1.4.1, 3.6.1.19, 3.6.1.23, 3.6.1.8, 3.6.1.9 | Entcl_0933 or Entcl_0801 | -
ATP:UDP phosphotransferase | H(+) + UDP + ATP <-> UTP (3-) + ADP | intracellular | 2.7.4.6 | Entcl_1231 | -
UTP:L-glutamine amido-ligase (ADP-forming) | 2 H(+) + CTP(3-) + ADP + L-glutamate + phosphate <-> UTP (3-) + H2O + ATP + L-glutamine zwitterion | intracellular | 6.3.4.2 | Entcl_0934 or MetaCyc_GH9V_952_MONOMER or MetaCyc_GH9V_2683_MONOMER | -
hydrogen-carbonate:L-glutamine amido-ligase (ADP-forming, carbamate-phosphorylating) | H2O + 2 ATP + L-glutamine zwitterion + bicarbonate <-> 2 H(+) + carbamoyl phosphate(2-) + 2 ADP + L-glutamate + phosphate | intracellular | 6.3.5.5 | Entcl_3684 or Entcl_3685 or MetaCyc_GH9V_3758_MONOMER or MetaCyc_GH9V_3759_MONOMER | -
carbamoyl-phosphate:L-aspartate carbamoyltransferase | H(+) + N-carbamoyl-L-aspartate(2-) + phosphate <-> carbamoyl phosphate(2-) + L-aspartate(1-) | intracellular | 2.1.3.2 | Entcl_3905 or Entcl_3906 or MetaCyc_GH9V_3984_MONOMER or MetaCyc_GH9V_3983_MONOMER | -
UTP phosphohydrolase | H(+) + H(+) + UDP + phosphate <-> UTP (3-) + H2O | intracellular | 3.1.3.31, 3.1.3.8, 3.6.1.15, 3.6.1.28, 3.6.1.3, 3.6.1.39, 3.6.1.5, 3.6.1.6, 3.6.1.9, 3.6.3.44, 3.6.4.1, 3.6.4.12, 3.6.4.13, 3.6.4.2, 3.6.4.8, 3.6.4.9 | - | -
CTP diphosphohydrolase (diphosphate-forming) | H2O + CTP(3-) <-> H(+) + diphosphate(3-) + CMP | intracellular | 3.6.1.-, 3.6.1.19, 3.6.1.8 | Entcl_0933 | -
uracil hydro-lyase (adding D-ribose 5-phosphate;pseudouridine-5'-phosphate-forming) | H2O + pseudouridine 5'-phosphate(2-) <-> uracil + D-ribose 5-phosphate | intracellular | 3.2.-.-, 4.2.1.70 | Entcl_1539 | -
uracil,FMNH2:oxygen oxidoreductase (uracil hydroxylating, ring-opening) | H(+) + (Z)-3-ureidoacrylate peracid + flavin mononucleotide <-> uracil + FMNH2 + dioxygen | intracellular | 1.14.99.46 | - | -
UDP-glucose glucophosphohydrolase | H2O + UDP-D-glucose(2-) <-> 2 H(+) + UMP(2-) + alpha-D-glucose 1-phosphate(2-) | intracellular | 3.6.1.45, 3.6.1.8, 3.6.1.9 | Entcl_0933 | -
UDP phosphohydrolase | UDP + H2O <-> H(+) + UMP(2-) + phosphate | intracellular | 3.1.3.31, 3.6.1.15, 3.6.1.22, 3.6.1.42, 3.6.1.5, 3.6.1.6, 3.6.1.9, 3.6.4.9 | - | -
(S)-dihydroorotate:fumarate oxidoreductase | orotate + succinate(2-) <-> (S)-dihydroorotate + fumarate(2-) | intracellular | 1.3.98.1 | Entcl_2852 or MetaCyc_GH9V_2904_MONOMER | -
(S)-dihydroorotate amidohydrolase | H2O + (S)-dihydroorotate <-> H(+) + N-carbamoyl-L-aspartate(2-) | intracellular | 3.5.2.3 | Entcl_2729 or Entcl_3923 or MetaCyc_GH9V_2778_MONOMER | -
(S)-dihydroorotate:quinone oxidoreductase | orotate + a quinol <-> a quinone + (S)-dihydroorotate | intracellular | 1.3.5.2 | Entcl_2852 | -
(S)-dihydroorotate:NAD+ oxidoreductase | H(+) + NADH(2-) + orotate <-> (S)-dihydroorotate + NAD(+) | intracellular | 1.3.1.14, 1.3.3.2, 1.3.99.11 | Entcl_2852 | -
R09981 | H2O + (Z)-3-ureidoacrylate + NAD(+) <-> NADH(2-) + (Z)-3-ureidoacrylate peracid | intracellular | - | - | -
(Z)-3-ureidoacrylate-peracid amidohydrolase | H2O + (Z)-3-ureidoacrylate peracid <-> H(+) + (Z)-3-aminoperacrylic acid + carbamate | intracellular | 3.5.1.-, 3.5.1.110 | - | -
ATP:pseudouridine 5'-phosphotransferase | H(+) + pseudouridine 5'-phosphate(2-) + ADP <-> ATP + pseudouridine | intracellular | 2.7.1.83 | Entcl_1538 | -
2',3'-Cyclic UMP 3'-nucleotidohydrolase | H2O + 2',3'-cyclic UMP <-> H(+) + 3'-UMP | intracellular | 3.1.4.16 | Entcl_3951 | -
2',3'-Cyclic CMP 3'-nucleotidohydrolase | H2O + 2',3'-cyclic CMP <-> H(+) + 3'-CMP | intracellular | 3.1.4.16 | Entcl_3951 | -
ATP:CDP phosphotransferase | H(+) + CDP + ATP <-> CTP(3-) + ADP | intracellular | 2.7.4.3, 2.7.4.6 | Entcl_1231 or MetaCyc_GH9V_1259_MONOMER | -
CTP phosphohydrolase | H2O + CTP(3-) <-> H(+) + CDP + phosphate | intracellular | 3.1.3.2, 3.1.3.8, 3.1.4.16, 3.1.4.37, 3.6.1.15, 3.6.1.28, 3.6.1.3, 3.6.1.5, 3.6.1.6, 3.6.1.9, 3.6.3.44, 3.6.4.1, 3.6.4.12, 3.6.4.13, 3.6.4.2, 3.6.4.8, 3.6.4.9 | - | -
ATP:CMP phosphotransferase | CDP + ADP <-> ATP + CMP | intracellular | 2.7.4.14, 2.7.4.25, 2.7.4.3 | Entcl_2875 or MetaCyc_GH9V_2927_MONOMER | -
CDP phosphohydrolase | H2O + CDP <-> H(+) + CMP + phosphate | intracellular | 3.1.3.2, 3.1.3.31, 3.1.4.16, 3.1.4.37, 3.6.1.15, 3.6.1.5, 3.6.1.6, 3.6.1.9, 3.6.4.9 | - | -